One subsystem of bin18.mdl (vicru93/Community-scale-metabolic-modelling-in-AD), a genome-scale metabolic model of an organism or community that the file does not name: 3 reactions and 4 genes.
The model file names no subsystems; reactions are grouped by the subsystem or pathway that their identifiers have in BiGG, VMH, KEGG or MetaCyc, so a group may be only a fragment of its pathway.

- L-Glutamate <-> D-Glutamate in the cytosol. glutamate racemase (EC 5.1.1.3), encoded by bin18.fa_assembly.RAST.CDS.35_mRNA and bin18.fa_assembly.RAST.CDS.35.
- ATP + D-Glutamate + UDP-N-acetylmuramoyl-L-alanine -> ADP + Phosphate + H+ + UDP-N-acetylmuramoyl-L-alanyl-D-glutamate in the cytosol. UDP-N-acetylmuramoyl-L-alanine:D-glutamate ligase(ADP-forming) (EC 6.3.2.9), encoded by bin18.fa_assembly.RAST.CDS.491_mRNA and bin18.fa_assembly.RAST.CDS.491.
- ATP + L-Alanine + UDP-MurNAc -> ADP + Phosphate + H+ + UDP-N-acetylmuramoyl-L-alanine in the cytosol. UDP-N-acetylmuramate:L-alanine ligase (ADP-forming) (EC 6.3.2.8), no gene assigned.

Genes: bin18.fa_assembly.RAST.CDS.491_mRNA, bin18.fa_assembly.RAST.CDS.491, bin18.fa_assembly.RAST.CDS.35_mRNA, bin18.fa_assembly.RAST.CDS.35

Subsystem: D-Glutamine and D-glutamate metabolism